One subsystem of ecModel_batch (SysBioChalmers/EnzymeConstrained_humanModels), a genome-scale metabolic model of Homo sapiens: 21240 reactions and 2308 genes (part 16 of 103).
The model file names no subsystems; reactions are grouped by the subsystem or pathway that their identifiers have in BiGG, VMH, KEGG or MetaCyc, so a group may be only a fragment of its pathway.

reaction | equation | compartment | EC | gene rule | PMID
(No2) | 0.000231481 prot_Q96GR2 [extracellular] + pmet_HMR_2973 [endoplasmic reticulum] => ATP [endoplasmic reticulum] + behenic acid [endoplasmic reticulum] + CoA [endoplasmic reticulum] | several | - | ACSBG1 | -
(No3) | 0.000231481 prot_O95573 [extracellular] + pmet_HMR_2973 [endoplasmic reticulum] => ATP [endoplasmic reticulum] + behenic acid [endoplasmic reticulum] + CoA [endoplasmic reticulum] | several | - | ACSL3 | -
(No4) | 0.000231481 prot_Q5FVE4 [extracellular] + pmet_HMR_2973 [endoplasmic reticulum] => ATP [endoplasmic reticulum] + behenic acid [endoplasmic reticulum] + CoA [endoplasmic reticulum] | several | - | ACSBG2 | -
(No5) | 0.000231481 prot_O14975 [extracellular] + pmet_HMR_2973 [endoplasmic reticulum] => ATP [endoplasmic reticulum] + behenic acid [endoplasmic reticulum] + CoA [endoplasmic reticulum] | several | - | SLC27A2 | -
(No6) | 0.000231481 prot_P33121 [extracellular] + pmet_HMR_2973 [endoplasmic reticulum] => ATP [endoplasmic reticulum] + behenic acid [endoplasmic reticulum] + CoA [endoplasmic reticulum] | several | - | ACSL1 | -
(No7) | 0.000231481 prot_Q9UKU0 [extracellular] + pmet_HMR_2973 [endoplasmic reticulum] => ATP [endoplasmic reticulum] + behenic acid [endoplasmic reticulum] + CoA [endoplasmic reticulum] | several | - | ACSL6 | -
(No8) | 0.000231481 prot_Q9ULC5 [extracellular] + pmet_HMR_2973 [endoplasmic reticulum] => ATP [endoplasmic reticulum] + behenic acid [endoplasmic reticulum] + CoA [endoplasmic reticulum] | several | - | ACSL5 | -
(No1) | 0.000231481 prot_O60488 [extracellular] + pmet_HMR_2974 [endoplasmic reticulum] => ATP [endoplasmic reticulum] + cis-erucic acid [endoplasmic reticulum] + CoA [endoplasmic reticulum] | several | - | ACSL4 | -
(No2) | 0.000231481 prot_Q96GR2 [extracellular] + pmet_HMR_2974 [endoplasmic reticulum] => ATP [endoplasmic reticulum] + cis-erucic acid [endoplasmic reticulum] + CoA [endoplasmic reticulum] | several | - | ACSBG1 | -
(No3) | 0.000231481 prot_O95573 [extracellular] + pmet_HMR_2974 [endoplasmic reticulum] => ATP [endoplasmic reticulum] + cis-erucic acid [endoplasmic reticulum] + CoA [endoplasmic reticulum] | several | - | ACSL3 | -
(No4) | 0.000231481 prot_Q5FVE4 [extracellular] + pmet_HMR_2974 [endoplasmic reticulum] => ATP [endoplasmic reticulum] + cis-erucic acid [endoplasmic reticulum] + CoA [endoplasmic reticulum] | several | - | ACSBG2 | -
(No5) | 0.000231481 prot_O14975 [extracellular] + pmet_HMR_2974 [endoplasmic reticulum] => ATP [endoplasmic reticulum] + cis-erucic acid [endoplasmic reticulum] + CoA [endoplasmic reticulum] | several | - | SLC27A2 | -
(No6) | 0.000231481 prot_P33121 [extracellular] + pmet_HMR_2974 [endoplasmic reticulum] => ATP [endoplasmic reticulum] + cis-erucic acid [endoplasmic reticulum] + CoA [endoplasmic reticulum] | several | - | ACSL1 | -
(No7) | 0.000231481 prot_Q9UKU0 [extracellular] + pmet_HMR_2974 [endoplasmic reticulum] => ATP [endoplasmic reticulum] + cis-erucic acid [endoplasmic reticulum] + CoA [endoplasmic reticulum] | several | - | ACSL6 | -
(No8) | 0.000231481 prot_Q9ULC5 [extracellular] + pmet_HMR_2974 [endoplasmic reticulum] => ATP [endoplasmic reticulum] + cis-erucic acid [endoplasmic reticulum] + CoA [endoplasmic reticulum] | several | - | ACSL5 | -
(No1) | 0.000231481 prot_O60488 [extracellular] + pmet_HMR_2975 [endoplasmic reticulum] => ATP [endoplasmic reticulum] + cis-cetoleic acid [endoplasmic reticulum] + CoA [endoplasmic reticulum] | several | - | ACSL4 | -
(No2) | 0.000231481 prot_Q96GR2 [extracellular] + pmet_HMR_2975 [endoplasmic reticulum] => ATP [endoplasmic reticulum] + cis-cetoleic acid [endoplasmic reticulum] + CoA [endoplasmic reticulum] | several | - | ACSBG1 | -
(No3) | 0.000231481 prot_O95573 [extracellular] + pmet_HMR_2975 [endoplasmic reticulum] => ATP [endoplasmic reticulum] + cis-cetoleic acid [endoplasmic reticulum] + CoA [endoplasmic reticulum] | several | - | ACSL3 | -
(No4) | 0.000231481 prot_Q5FVE4 [extracellular] + pmet_HMR_2975 [endoplasmic reticulum] => ATP [endoplasmic reticulum] + cis-cetoleic acid [endoplasmic reticulum] + CoA [endoplasmic reticulum] | several | - | ACSBG2 | -
(No5) | 0.000231481 prot_O14975 [extracellular] + pmet_HMR_2975 [endoplasmic reticulum] => ATP [endoplasmic reticulum] + cis-cetoleic acid [endoplasmic reticulum] + CoA [endoplasmic reticulum] | several | - | SLC27A2 | -
(No6) | 0.000231481 prot_P33121 [extracellular] + pmet_HMR_2975 [endoplasmic reticulum] => ATP [endoplasmic reticulum] + cis-cetoleic acid [endoplasmic reticulum] + CoA [endoplasmic reticulum] | several | - | ACSL1 | -
(No7) | 0.000231481 prot_Q9UKU0 [extracellular] + pmet_HMR_2975 [endoplasmic reticulum] => ATP [endoplasmic reticulum] + cis-cetoleic acid [endoplasmic reticulum] + CoA [endoplasmic reticulum] | several | - | ACSL6 | -
(No8) | 0.000231481 prot_Q9ULC5 [extracellular] + pmet_HMR_2975 [endoplasmic reticulum] => ATP [endoplasmic reticulum] + cis-cetoleic acid [endoplasmic reticulum] + CoA [endoplasmic reticulum] | several | - | ACSL5 | -
(No1) | 0.000231481 prot_O60488 [extracellular] + pmet_HMR_2976 [endoplasmic reticulum] => ATP [endoplasmic reticulum] + CoA [endoplasmic reticulum] + tricosanoic acid [endoplasmic reticulum] | several | - | ACSL4 | -
(No2) | 0.000231481 prot_Q96GR2 [extracellular] + pmet_HMR_2976 [endoplasmic reticulum] => ATP [endoplasmic reticulum] + CoA [endoplasmic reticulum] + tricosanoic acid [endoplasmic reticulum] | several | - | ACSBG1 | -
(No3) | 0.000231481 prot_O95573 [extracellular] + pmet_HMR_2976 [endoplasmic reticulum] => ATP [endoplasmic reticulum] + CoA [endoplasmic reticulum] + tricosanoic acid [endoplasmic reticulum] | several | - | ACSL3 | -
(No4) | 0.000231481 prot_Q5FVE4 [extracellular] + pmet_HMR_2976 [endoplasmic reticulum] => ATP [endoplasmic reticulum] + CoA [endoplasmic reticulum] + tricosanoic acid [endoplasmic reticulum] | several | - | ACSBG2 | -
(No5) | 0.000231481 prot_O14975 [extracellular] + pmet_HMR_2976 [endoplasmic reticulum] => ATP [endoplasmic reticulum] + CoA [endoplasmic reticulum] + tricosanoic acid [endoplasmic reticulum] | several | - | SLC27A2 | -
(No6) | 0.000231481 prot_P33121 [extracellular] + pmet_HMR_2976 [endoplasmic reticulum] => ATP [endoplasmic reticulum] + CoA [endoplasmic reticulum] + tricosanoic acid [endoplasmic reticulum] | several | - | ACSL1 | -
(No7) | 0.000231481 prot_Q9UKU0 [extracellular] + pmet_HMR_2976 [endoplasmic reticulum] => ATP [endoplasmic reticulum] + CoA [endoplasmic reticulum] + tricosanoic acid [endoplasmic reticulum] | several | - | ACSL6 | -
(No8) | 0.000231481 prot_Q9ULC5 [extracellular] + pmet_HMR_2976 [endoplasmic reticulum] => ATP [endoplasmic reticulum] + CoA [endoplasmic reticulum] + tricosanoic acid [endoplasmic reticulum] | several | - | ACSL5 | -
(No1) | 0.000231481 prot_O60488 [extracellular] + pmet_HMR_2977 [endoplasmic reticulum] => ATP [endoplasmic reticulum] + CoA [endoplasmic reticulum] + lignocerate [endoplasmic reticulum] | several | - | ACSL4 | -
(No2) | 0.000231481 prot_Q96GR2 [extracellular] + pmet_HMR_2977 [endoplasmic reticulum] => ATP [endoplasmic reticulum] + CoA [endoplasmic reticulum] + lignocerate [endoplasmic reticulum] | several | - | ACSBG1 | -
(No3) | 0.000231481 prot_O95573 [extracellular] + pmet_HMR_2977 [endoplasmic reticulum] => ATP [endoplasmic reticulum] + CoA [endoplasmic reticulum] + lignocerate [endoplasmic reticulum] | several | - | ACSL3 | -
(No4) | 0.000231481 prot_Q5FVE4 [extracellular] + pmet_HMR_2977 [endoplasmic reticulum] => ATP [endoplasmic reticulum] + CoA [endoplasmic reticulum] + lignocerate [endoplasmic reticulum] | several | - | ACSBG2 | -
(No5) | 0.000231481 prot_O14975 [extracellular] + pmet_HMR_2977 [endoplasmic reticulum] => ATP [endoplasmic reticulum] + CoA [endoplasmic reticulum] + lignocerate [endoplasmic reticulum] | several | - | SLC27A2 | -
(No6) | 0.000231481 prot_P33121 [extracellular] + pmet_HMR_2977 [endoplasmic reticulum] => ATP [endoplasmic reticulum] + CoA [endoplasmic reticulum] + lignocerate [endoplasmic reticulum] | several | - | ACSL1 | -
(No7) | 0.000231481 prot_Q9UKU0 [extracellular] + pmet_HMR_2977 [endoplasmic reticulum] => ATP [endoplasmic reticulum] + CoA [endoplasmic reticulum] + lignocerate [endoplasmic reticulum] | several | - | ACSL6 | -
(No8) | 0.000231481 prot_Q9ULC5 [extracellular] + pmet_HMR_2977 [endoplasmic reticulum] => ATP [endoplasmic reticulum] + CoA [endoplasmic reticulum] + lignocerate [endoplasmic reticulum] | several | - | ACSL5 | -
(No1) | 0.000231481 prot_O60488 [extracellular] + pmet_HMR_2978 [endoplasmic reticulum] => ATP [endoplasmic reticulum] + CoA [endoplasmic reticulum] + nervonic acid [endoplasmic reticulum] | several | - | ACSL4 | -
(No2) | 0.000231481 prot_Q96GR2 [extracellular] + pmet_HMR_2978 [endoplasmic reticulum] => ATP [endoplasmic reticulum] + CoA [endoplasmic reticulum] + nervonic acid [endoplasmic reticulum] | several | - | ACSBG1 | -
(No3) | 0.000231481 prot_O95573 [extracellular] + pmet_HMR_2978 [endoplasmic reticulum] => ATP [endoplasmic reticulum] + CoA [endoplasmic reticulum] + nervonic acid [endoplasmic reticulum] | several | - | ACSL3 | -
(No4) | 0.000231481 prot_Q5FVE4 [extracellular] + pmet_HMR_2978 [endoplasmic reticulum] => ATP [endoplasmic reticulum] + CoA [endoplasmic reticulum] + nervonic acid [endoplasmic reticulum] | several | - | ACSBG2 | -
(No5) | 0.000231481 prot_O14975 [extracellular] + pmet_HMR_2978 [endoplasmic reticulum] => ATP [endoplasmic reticulum] + CoA [endoplasmic reticulum] + nervonic acid [endoplasmic reticulum] | several | - | SLC27A2 | -
(No6) | 0.000231481 prot_P33121 [extracellular] + pmet_HMR_2978 [endoplasmic reticulum] => ATP [endoplasmic reticulum] + CoA [endoplasmic reticulum] + nervonic acid [endoplasmic reticulum] | several | - | ACSL1 | -
(No7) | 0.000231481 prot_Q9UKU0 [extracellular] + pmet_HMR_2978 [endoplasmic reticulum] => ATP [endoplasmic reticulum] + CoA [endoplasmic reticulum] + nervonic acid [endoplasmic reticulum] | several | - | ACSL6 | -
(No8) | 0.000231481 prot_Q9ULC5 [extracellular] + pmet_HMR_2978 [endoplasmic reticulum] => ATP [endoplasmic reticulum] + CoA [endoplasmic reticulum] + nervonic acid [endoplasmic reticulum] | several | - | ACSL5 | -
(No1) | 0.000231481 prot_O60488 [extracellular] + pmet_HMR_2979 [endoplasmic reticulum] => ATP [endoplasmic reticulum] + cerotic acid [endoplasmic reticulum] + CoA [endoplasmic reticulum] | several | - | ACSL4 | -
(No2) | 0.000231481 prot_Q96GR2 [extracellular] + pmet_HMR_2979 [endoplasmic reticulum] => ATP [endoplasmic reticulum] + cerotic acid [endoplasmic reticulum] + CoA [endoplasmic reticulum] | several | - | ACSBG1 | -
(No3) | 0.000231481 prot_O95573 [extracellular] + pmet_HMR_2979 [endoplasmic reticulum] => ATP [endoplasmic reticulum] + cerotic acid [endoplasmic reticulum] + CoA [endoplasmic reticulum] | several | - | ACSL3 | -
(No4) | 0.000231481 prot_Q5FVE4 [extracellular] + pmet_HMR_2979 [endoplasmic reticulum] => ATP [endoplasmic reticulum] + cerotic acid [endoplasmic reticulum] + CoA [endoplasmic reticulum] | several | - | ACSBG2 | -
(No5) | 0.000231481 prot_O14975 [extracellular] + pmet_HMR_2979 [endoplasmic reticulum] => ATP [endoplasmic reticulum] + cerotic acid [endoplasmic reticulum] + CoA [endoplasmic reticulum] | several | - | SLC27A2 | -
(No6) | 0.000231481 prot_P33121 [extracellular] + pmet_HMR_2979 [endoplasmic reticulum] => ATP [endoplasmic reticulum] + cerotic acid [endoplasmic reticulum] + CoA [endoplasmic reticulum] | several | - | ACSL1 | -
(No7) | 0.000231481 prot_Q9UKU0 [extracellular] + pmet_HMR_2979 [endoplasmic reticulum] => ATP [endoplasmic reticulum] + cerotic acid [endoplasmic reticulum] + CoA [endoplasmic reticulum] | several | - | ACSL6 | -
(No8) | 0.000231481 prot_Q9ULC5 [extracellular] + pmet_HMR_2979 [endoplasmic reticulum] => ATP [endoplasmic reticulum] + cerotic acid [endoplasmic reticulum] + CoA [endoplasmic reticulum] | several | - | ACSL5 | -
(No1) | 0.000231481 prot_O60488 [extracellular] + pmet_HMR_2980 [endoplasmic reticulum] => ATP [endoplasmic reticulum] + CoA [endoplasmic reticulum] + ximenic acid [endoplasmic reticulum] | several | - | ACSL4 | -
(No2) | 0.000231481 prot_Q96GR2 [extracellular] + pmet_HMR_2980 [endoplasmic reticulum] => ATP [endoplasmic reticulum] + CoA [endoplasmic reticulum] + ximenic acid [endoplasmic reticulum] | several | - | ACSBG1 | -
(No3) | 0.000231481 prot_O95573 [extracellular] + pmet_HMR_2980 [endoplasmic reticulum] => ATP [endoplasmic reticulum] + CoA [endoplasmic reticulum] + ximenic acid [endoplasmic reticulum] | several | - | ACSL3 | -
(No4) | 0.000231481 prot_Q5FVE4 [extracellular] + pmet_HMR_2980 [endoplasmic reticulum] => ATP [endoplasmic reticulum] + CoA [endoplasmic reticulum] + ximenic acid [endoplasmic reticulum] | several | - | ACSBG2 | -
(No5) | 0.000231481 prot_O14975 [extracellular] + pmet_HMR_2980 [endoplasmic reticulum] => ATP [endoplasmic reticulum] + CoA [endoplasmic reticulum] + ximenic acid [endoplasmic reticulum] | several | - | SLC27A2 | -
(No6) | 0.000231481 prot_P33121 [extracellular] + pmet_HMR_2980 [endoplasmic reticulum] => ATP [endoplasmic reticulum] + CoA [endoplasmic reticulum] + ximenic acid [endoplasmic reticulum] | several | - | ACSL1 | -
(No7) | 0.000231481 prot_Q9UKU0 [extracellular] + pmet_HMR_2980 [endoplasmic reticulum] => ATP [endoplasmic reticulum] + CoA [endoplasmic reticulum] + ximenic acid [endoplasmic reticulum] | several | - | ACSL6 | -
(No8) | 0.000231481 prot_Q9ULC5 [extracellular] + pmet_HMR_2980 [endoplasmic reticulum] => ATP [endoplasmic reticulum] + CoA [endoplasmic reticulum] + ximenic acid [endoplasmic reticulum] | several | - | ACSL5 | -
(No1) | 0.000231481 prot_O60488 [extracellular] + pmet_HMR_2981 [endoplasmic reticulum] => ATP [endoplasmic reticulum] + CoA [endoplasmic reticulum] + linolenate [endoplasmic reticulum] | several | - | ACSL4 | -
(No2) | 0.000231481 prot_Q96GR2 [extracellular] + pmet_HMR_2981 [endoplasmic reticulum] => ATP [endoplasmic reticulum] + CoA [endoplasmic reticulum] + linolenate [endoplasmic reticulum] | several | - | ACSBG1 | -
(No3) | 0.000231481 prot_O95573 [extracellular] + pmet_HMR_2981 [endoplasmic reticulum] => ATP [endoplasmic reticulum] + CoA [endoplasmic reticulum] + linolenate [endoplasmic reticulum] | several | - | ACSL3 | -
(No4) | 0.000231481 prot_Q5FVE4 [extracellular] + pmet_HMR_2981 [endoplasmic reticulum] => ATP [endoplasmic reticulum] + CoA [endoplasmic reticulum] + linolenate [endoplasmic reticulum] | several | - | ACSBG2 | -
(No5) | 0.000231481 prot_O14975 [extracellular] + pmet_HMR_2981 [endoplasmic reticulum] => ATP [endoplasmic reticulum] + CoA [endoplasmic reticulum] + linolenate [endoplasmic reticulum] | several | - | SLC27A2 | -
(No6) | 0.000231481 prot_P33121 [extracellular] + pmet_HMR_2981 [endoplasmic reticulum] => ATP [endoplasmic reticulum] + CoA [endoplasmic reticulum] + linolenate [endoplasmic reticulum] | several | - | ACSL1 | -
(No7) | 0.000231481 prot_Q9UKU0 [extracellular] + pmet_HMR_2981 [endoplasmic reticulum] => ATP [endoplasmic reticulum] + CoA [endoplasmic reticulum] + linolenate [endoplasmic reticulum] | several | - | ACSL6 | -
(No8) | 0.000231481 prot_Q9ULC5 [extracellular] + pmet_HMR_2981 [endoplasmic reticulum] => ATP [endoplasmic reticulum] + CoA [endoplasmic reticulum] + linolenate [endoplasmic reticulum] | several | - | ACSL5 | -
(No1) | 0.000231481 prot_O60488 [extracellular] + pmet_HMR_2982 [endoplasmic reticulum] => ATP [endoplasmic reticulum] + CoA [endoplasmic reticulum] + stearidonic acid [endoplasmic reticulum] | several | - | ACSL4 | -
(No2) | 0.000231481 prot_Q96GR2 [extracellular] + pmet_HMR_2982 [endoplasmic reticulum] => ATP [endoplasmic reticulum] + CoA [endoplasmic reticulum] + stearidonic acid [endoplasmic reticulum] | several | - | ACSBG1 | -
(No3) | 0.000231481 prot_O95573 [extracellular] + pmet_HMR_2982 [endoplasmic reticulum] => ATP [endoplasmic reticulum] + CoA [endoplasmic reticulum] + stearidonic acid [endoplasmic reticulum] | several | - | ACSL3 | -
(No4) | 0.000231481 prot_Q5FVE4 [extracellular] + pmet_HMR_2982 [endoplasmic reticulum] => ATP [endoplasmic reticulum] + CoA [endoplasmic reticulum] + stearidonic acid [endoplasmic reticulum] | several | - | ACSBG2 | -
(No5) | 0.000231481 prot_O14975 [extracellular] + pmet_HMR_2982 [endoplasmic reticulum] => ATP [endoplasmic reticulum] + CoA [endoplasmic reticulum] + stearidonic acid [endoplasmic reticulum] | several | - | SLC27A2 | -
(No6) | 0.000231481 prot_P33121 [extracellular] + pmet_HMR_2982 [endoplasmic reticulum] => ATP [endoplasmic reticulum] + CoA [endoplasmic reticulum] + stearidonic acid [endoplasmic reticulum] | several | - | ACSL1 | -
(No7) | 0.000231481 prot_Q9UKU0 [extracellular] + pmet_HMR_2982 [endoplasmic reticulum] => ATP [endoplasmic reticulum] + CoA [endoplasmic reticulum] + stearidonic acid [endoplasmic reticulum] | several | - | ACSL6 | -
(No8) | 0.000231481 prot_Q9ULC5 [extracellular] + pmet_HMR_2982 [endoplasmic reticulum] => ATP [endoplasmic reticulum] + CoA [endoplasmic reticulum] + stearidonic acid [endoplasmic reticulum] | several | - | ACSL5 | -
(No1) | 0.000231481 prot_O60488 [extracellular] + pmet_HMR_2983 [endoplasmic reticulum] => ATP [endoplasmic reticulum] + CoA [endoplasmic reticulum] + omega-3-arachidonic acid [endoplasmic reticulum] | several | - | ACSL4 | -
(No2) | 0.000231481 prot_Q96GR2 [extracellular] + pmet_HMR_2983 [endoplasmic reticulum] => ATP [endoplasmic reticulum] + CoA [endoplasmic reticulum] + omega-3-arachidonic acid [endoplasmic reticulum] | several | - | ACSBG1 | -
(No3) | 0.000231481 prot_O95573 [extracellular] + pmet_HMR_2983 [endoplasmic reticulum] => ATP [endoplasmic reticulum] + CoA [endoplasmic reticulum] + omega-3-arachidonic acid [endoplasmic reticulum] | several | - | ACSL3 | -
(No4) | 0.000231481 prot_Q5FVE4 [extracellular] + pmet_HMR_2983 [endoplasmic reticulum] => ATP [endoplasmic reticulum] + CoA [endoplasmic reticulum] + omega-3-arachidonic acid [endoplasmic reticulum] | several | - | ACSBG2 | -
(No5) | 0.000231481 prot_O14975 [extracellular] + pmet_HMR_2983 [endoplasmic reticulum] => ATP [endoplasmic reticulum] + CoA [endoplasmic reticulum] + omega-3-arachidonic acid [endoplasmic reticulum] | several | - | SLC27A2 | -
(No6) | 0.000231481 prot_P33121 [extracellular] + pmet_HMR_2983 [endoplasmic reticulum] => ATP [endoplasmic reticulum] + CoA [endoplasmic reticulum] + omega-3-arachidonic acid [endoplasmic reticulum] | several | - | ACSL1 | -
(No7) | 0.000231481 prot_Q9UKU0 [extracellular] + pmet_HMR_2983 [endoplasmic reticulum] => ATP [endoplasmic reticulum] + CoA [endoplasmic reticulum] + omega-3-arachidonic acid [endoplasmic reticulum] | several | - | ACSL6 | -
(No8) | 0.000231481 prot_Q9ULC5 [extracellular] + pmet_HMR_2983 [endoplasmic reticulum] => ATP [endoplasmic reticulum] + CoA [endoplasmic reticulum] + omega-3-arachidonic acid [endoplasmic reticulum] | several | - | ACSL5 | -
(No1) | 0.000231481 prot_O60488 [extracellular] + pmet_HMR_2984 [endoplasmic reticulum] => ATP [endoplasmic reticulum] + CoA [endoplasmic reticulum] + EPA [endoplasmic reticulum] | several | - | ACSL4 | -
(No2) | 0.000231481 prot_Q96GR2 [extracellular] + pmet_HMR_2984 [endoplasmic reticulum] => ATP [endoplasmic reticulum] + CoA [endoplasmic reticulum] + EPA [endoplasmic reticulum] | several | - | ACSBG1 | -
(No3) | 0.000231481 prot_O95573 [extracellular] + pmet_HMR_2984 [endoplasmic reticulum] => ATP [endoplasmic reticulum] + CoA [endoplasmic reticulum] + EPA [endoplasmic reticulum] | several | - | ACSL3 | -
(No4) | 0.000231481 prot_Q5FVE4 [extracellular] + pmet_HMR_2984 [endoplasmic reticulum] => ATP [endoplasmic reticulum] + CoA [endoplasmic reticulum] + EPA [endoplasmic reticulum] | several | - | ACSBG2 | -
(No5) | 0.000231481 prot_O14975 [extracellular] + pmet_HMR_2984 [endoplasmic reticulum] => ATP [endoplasmic reticulum] + CoA [endoplasmic reticulum] + EPA [endoplasmic reticulum] | several | - | SLC27A2 | -
(No6) | 0.000231481 prot_P33121 [extracellular] + pmet_HMR_2984 [endoplasmic reticulum] => ATP [endoplasmic reticulum] + CoA [endoplasmic reticulum] + EPA [endoplasmic reticulum] | several | - | ACSL1 | -
(No7) | 0.000231481 prot_Q9UKU0 [extracellular] + pmet_HMR_2984 [endoplasmic reticulum] => ATP [endoplasmic reticulum] + CoA [endoplasmic reticulum] + EPA [endoplasmic reticulum] | several | - | ACSL6 | -
(No8) | 0.000231481 prot_Q9ULC5 [extracellular] + pmet_HMR_2984 [endoplasmic reticulum] => ATP [endoplasmic reticulum] + CoA [endoplasmic reticulum] + EPA [endoplasmic reticulum] | several | - | ACSL5 | -
(No1) | 0.000231481 prot_O60488 [extracellular] + pmet_HMR_2985 [endoplasmic reticulum] => ATP [endoplasmic reticulum] + CoA [endoplasmic reticulum] + DPA [endoplasmic reticulum] | several | - | ACSL4 | -
(No2) | 0.000231481 prot_Q96GR2 [extracellular] + pmet_HMR_2985 [endoplasmic reticulum] => ATP [endoplasmic reticulum] + CoA [endoplasmic reticulum] + DPA [endoplasmic reticulum] | several | - | ACSBG1 | -
(No3) | 0.000231481 prot_O95573 [extracellular] + pmet_HMR_2985 [endoplasmic reticulum] => ATP [endoplasmic reticulum] + CoA [endoplasmic reticulum] + DPA [endoplasmic reticulum] | several | - | ACSL3 | -
(No4) | 0.000231481 prot_Q5FVE4 [extracellular] + pmet_HMR_2985 [endoplasmic reticulum] => ATP [endoplasmic reticulum] + CoA [endoplasmic reticulum] + DPA [endoplasmic reticulum] | several | - | ACSBG2 | -
(No5) | 0.000231481 prot_O14975 [extracellular] + pmet_HMR_2985 [endoplasmic reticulum] => ATP [endoplasmic reticulum] + CoA [endoplasmic reticulum] + DPA [endoplasmic reticulum] | several | - | SLC27A2 | -
(No6) | 0.000231481 prot_P33121 [extracellular] + pmet_HMR_2985 [endoplasmic reticulum] => ATP [endoplasmic reticulum] + CoA [endoplasmic reticulum] + DPA [endoplasmic reticulum] | several | - | ACSL1 | -
(No7) | 0.000231481 prot_Q9UKU0 [extracellular] + pmet_HMR_2985 [endoplasmic reticulum] => ATP [endoplasmic reticulum] + CoA [endoplasmic reticulum] + DPA [endoplasmic reticulum] | several | - | ACSL6 | -
(No8) | 0.000231481 prot_Q9ULC5 [extracellular] + pmet_HMR_2985 [endoplasmic reticulum] => ATP [endoplasmic reticulum] + CoA [endoplasmic reticulum] + DPA [endoplasmic reticulum] | several | - | ACSL5 | -
(No1) | 0.00957854 prot_O60488 [extracellular] + pmet_HMR_2986 [endoplasmic reticulum] => (9Z,12Z,15Z,18Z,21Z)-tetracosapentaenoyl-CoA [endoplasmic reticulum] + AMP [endoplasmic reticulum] + PPi [endoplasmic reticulum] | several | - | ACSL4 | -
(No2) | 0.00957854 prot_Q96GR2 [extracellular] + pmet_HMR_2986 [endoplasmic reticulum] => (9Z,12Z,15Z,18Z,21Z)-tetracosapentaenoyl-CoA [endoplasmic reticulum] + AMP [endoplasmic reticulum] + PPi [endoplasmic reticulum] | several | - | ACSBG1 | -
(No3) | 0.00957854 prot_O95573 [extracellular] + pmet_HMR_2986 [endoplasmic reticulum] => (9Z,12Z,15Z,18Z,21Z)-tetracosapentaenoyl-CoA [endoplasmic reticulum] + AMP [endoplasmic reticulum] + PPi [endoplasmic reticulum] | several | - | ACSL3 | -
(No4) | 0.00957854 prot_Q5FVE4 [extracellular] + pmet_HMR_2986 [endoplasmic reticulum] => (9Z,12Z,15Z,18Z,21Z)-tetracosapentaenoyl-CoA [endoplasmic reticulum] + AMP [endoplasmic reticulum] + PPi [endoplasmic reticulum] | several | - | ACSBG2 | -
(No5) | 0.00957854 prot_O14975 [extracellular] + pmet_HMR_2986 [endoplasmic reticulum] => (9Z,12Z,15Z,18Z,21Z)-tetracosapentaenoyl-CoA [endoplasmic reticulum] + AMP [endoplasmic reticulum] + PPi [endoplasmic reticulum] | several | - | SLC27A2 | -
(No6) | 0.00957854 prot_P33121 [extracellular] + pmet_HMR_2986 [endoplasmic reticulum] => (9Z,12Z,15Z,18Z,21Z)-tetracosapentaenoyl-CoA [endoplasmic reticulum] + AMP [endoplasmic reticulum] + PPi [endoplasmic reticulum] | several | - | ACSL1 | -
(No7) | 0.00957854 prot_Q9UKU0 [extracellular] + pmet_HMR_2986 [endoplasmic reticulum] => (9Z,12Z,15Z,18Z,21Z)-tetracosapentaenoyl-CoA [endoplasmic reticulum] + AMP [endoplasmic reticulum] + PPi [endoplasmic reticulum] | several | - | ACSL6 | -
(No8) | 0.00957854 prot_Q9ULC5 [extracellular] + pmet_HMR_2986 [endoplasmic reticulum] => (9Z,12Z,15Z,18Z,21Z)-tetracosapentaenoyl-CoA [endoplasmic reticulum] + AMP [endoplasmic reticulum] + PPi [endoplasmic reticulum] | several | - | ACSL5 | -
(No1) | 0.00957854 prot_O60488 [extracellular] + pmet_HMR_2987 [endoplasmic reticulum] => (6Z,9Z,12Z,15Z,18Z,21Z)-tetracosahexaenoyl-CoA [endoplasmic reticulum] + AMP [endoplasmic reticulum] + PPi [endoplasmic reticulum] | several | - | ACSL4 | -
(No2) | 0.00957854 prot_Q96GR2 [extracellular] + pmet_HMR_2987 [endoplasmic reticulum] => (6Z,9Z,12Z,15Z,18Z,21Z)-tetracosahexaenoyl-CoA [endoplasmic reticulum] + AMP [endoplasmic reticulum] + PPi [endoplasmic reticulum] | several | - | ACSBG1 | -
(No3) | 0.00957854 prot_O95573 [extracellular] + pmet_HMR_2987 [endoplasmic reticulum] => (6Z,9Z,12Z,15Z,18Z,21Z)-tetracosahexaenoyl-CoA [endoplasmic reticulum] + AMP [endoplasmic reticulum] + PPi [endoplasmic reticulum] | several | - | ACSL3 | -
(No4) | 0.00957854 prot_Q5FVE4 [extracellular] + pmet_HMR_2987 [endoplasmic reticulum] => (6Z,9Z,12Z,15Z,18Z,21Z)-tetracosahexaenoyl-CoA [endoplasmic reticulum] + AMP [endoplasmic reticulum] + PPi [endoplasmic reticulum] | several | - | ACSBG2 | -
(No5) | 0.00957854 prot_O14975 [extracellular] + pmet_HMR_2987 [endoplasmic reticulum] => (6Z,9Z,12Z,15Z,18Z,21Z)-tetracosahexaenoyl-CoA [endoplasmic reticulum] + AMP [endoplasmic reticulum] + PPi [endoplasmic reticulum] | several | - | SLC27A2 | -
(No6) | 0.00957854 prot_P33121 [extracellular] + pmet_HMR_2987 [endoplasmic reticulum] => (6Z,9Z,12Z,15Z,18Z,21Z)-tetracosahexaenoyl-CoA [endoplasmic reticulum] + AMP [endoplasmic reticulum] + PPi [endoplasmic reticulum] | several | - | ACSL1 | -
(No7) | 0.00957854 prot_Q9UKU0 [extracellular] + pmet_HMR_2987 [endoplasmic reticulum] => (6Z,9Z,12Z,15Z,18Z,21Z)-tetracosahexaenoyl-CoA [endoplasmic reticulum] + AMP [endoplasmic reticulum] + PPi [endoplasmic reticulum] | several | - | ACSL6 | -
(No8) | 0.00957854 prot_Q9ULC5 [extracellular] + pmet_HMR_2987 [endoplasmic reticulum] => (6Z,9Z,12Z,15Z,18Z,21Z)-tetracosahexaenoyl-CoA [endoplasmic reticulum] + AMP [endoplasmic reticulum] + PPi [endoplasmic reticulum] | several | - | ACSL5 | -
(No1) | 0.000231481 prot_O60488 [extracellular] + pmet_HMR_2988 [endoplasmic reticulum] => ATP [endoplasmic reticulum] + CoA [endoplasmic reticulum] + DHA [endoplasmic reticulum] | several | - | ACSL4 | -
(No2) | 0.000231481 prot_Q96GR2 [extracellular] + pmet_HMR_2988 [endoplasmic reticulum] => ATP [endoplasmic reticulum] + CoA [endoplasmic reticulum] + DHA [endoplasmic reticulum] | several | - | ACSBG1 | -
(No3) | 0.000231481 prot_O95573 [extracellular] + pmet_HMR_2988 [endoplasmic reticulum] => ATP [endoplasmic reticulum] + CoA [endoplasmic reticulum] + DHA [endoplasmic reticulum] | several | - | ACSL3 | -
(No4) | 0.000231481 prot_Q5FVE4 [extracellular] + pmet_HMR_2988 [endoplasmic reticulum] => ATP [endoplasmic reticulum] + CoA [endoplasmic reticulum] + DHA [endoplasmic reticulum] | several | - | ACSBG2 | -
(No5) | 0.000231481 prot_O14975 [extracellular] + pmet_HMR_2988 [endoplasmic reticulum] => ATP [endoplasmic reticulum] + CoA [endoplasmic reticulum] + DHA [endoplasmic reticulum] | several | - | SLC27A2 | -
(No6) | 0.000231481 prot_P33121 [extracellular] + pmet_HMR_2988 [endoplasmic reticulum] => ATP [endoplasmic reticulum] + CoA [endoplasmic reticulum] + DHA [endoplasmic reticulum] | several | - | ACSL1 | -
(No7) | 0.000231481 prot_Q9UKU0 [extracellular] + pmet_HMR_2988 [endoplasmic reticulum] => ATP [endoplasmic reticulum] + CoA [endoplasmic reticulum] + DHA [endoplasmic reticulum] | several | - | ACSL6 | -
(No8) | 0.000231481 prot_Q9ULC5 [extracellular] + pmet_HMR_2988 [endoplasmic reticulum] => ATP [endoplasmic reticulum] + CoA [endoplasmic reticulum] + DHA [endoplasmic reticulum] | several | - | ACSL5 | -
(No1) | 0.00957854 prot_O60488 [extracellular] + pmet_HMR_2989 [endoplasmic reticulum] => (11Z,14Z,17Z)-eicosatrienoyl-CoA [endoplasmic reticulum] + AMP [endoplasmic reticulum] + PPi [endoplasmic reticulum] | several | - | ACSL4 | -
(No2) | 0.00957854 prot_Q96GR2 [extracellular] + pmet_HMR_2989 [endoplasmic reticulum] => (11Z,14Z,17Z)-eicosatrienoyl-CoA [endoplasmic reticulum] + AMP [endoplasmic reticulum] + PPi [endoplasmic reticulum] | several | - | ACSBG1 | -
(No3) | 0.00957854 prot_O95573 [extracellular] + pmet_HMR_2989 [endoplasmic reticulum] => (11Z,14Z,17Z)-eicosatrienoyl-CoA [endoplasmic reticulum] + AMP [endoplasmic reticulum] + PPi [endoplasmic reticulum] | several | - | ACSL3 | -
(No4) | 0.00957854 prot_Q5FVE4 [extracellular] + pmet_HMR_2989 [endoplasmic reticulum] => (11Z,14Z,17Z)-eicosatrienoyl-CoA [endoplasmic reticulum] + AMP [endoplasmic reticulum] + PPi [endoplasmic reticulum] | several | - | ACSBG2 | -
(No5) | 0.00957854 prot_O14975 [extracellular] + pmet_HMR_2989 [endoplasmic reticulum] => (11Z,14Z,17Z)-eicosatrienoyl-CoA [endoplasmic reticulum] + AMP [endoplasmic reticulum] + PPi [endoplasmic reticulum] | several | - | SLC27A2 | -
(No6) | 0.00957854 prot_P33121 [extracellular] + pmet_HMR_2989 [endoplasmic reticulum] => (11Z,14Z,17Z)-eicosatrienoyl-CoA [endoplasmic reticulum] + AMP [endoplasmic reticulum] + PPi [endoplasmic reticulum] | several | - | ACSL1 | -
(No7) | 0.00957854 prot_Q9UKU0 [extracellular] + pmet_HMR_2989 [endoplasmic reticulum] => (11Z,14Z,17Z)-eicosatrienoyl-CoA [endoplasmic reticulum] + AMP [endoplasmic reticulum] + PPi [endoplasmic reticulum] | several | - | ACSL6 | -
(No8) | 0.00957854 prot_Q9ULC5 [extracellular] + pmet_HMR_2989 [endoplasmic reticulum] => (11Z,14Z,17Z)-eicosatrienoyl-CoA [endoplasmic reticulum] + AMP [endoplasmic reticulum] + PPi [endoplasmic reticulum] | several | - | ACSL5 | -
(No1) | 0.00957854 prot_O60488 [extracellular] + pmet_HMR_2990 [endoplasmic reticulum] => 13,16,19-docosatrienoyl-CoA [endoplasmic reticulum] + AMP [endoplasmic reticulum] + PPi [endoplasmic reticulum] | several | - | ACSL4 | -
(No2) | 0.00957854 prot_Q96GR2 [extracellular] + pmet_HMR_2990 [endoplasmic reticulum] => 13,16,19-docosatrienoyl-CoA [endoplasmic reticulum] + AMP [endoplasmic reticulum] + PPi [endoplasmic reticulum] | several | - | ACSBG1 | -
(No3) | 0.00957854 prot_O95573 [extracellular] + pmet_HMR_2990 [endoplasmic reticulum] => 13,16,19-docosatrienoyl-CoA [endoplasmic reticulum] + AMP [endoplasmic reticulum] + PPi [endoplasmic reticulum] | several | - | ACSL3 | -
(No4) | 0.00957854 prot_Q5FVE4 [extracellular] + pmet_HMR_2990 [endoplasmic reticulum] => 13,16,19-docosatrienoyl-CoA [endoplasmic reticulum] + AMP [endoplasmic reticulum] + PPi [endoplasmic reticulum] | several | - | ACSBG2 | -
(No5) | 0.00957854 prot_O14975 [extracellular] + pmet_HMR_2990 [endoplasmic reticulum] => 13,16,19-docosatrienoyl-CoA [endoplasmic reticulum] + AMP [endoplasmic reticulum] + PPi [endoplasmic reticulum] | several | - | SLC27A2 | -
(No6) | 0.00957854 prot_P33121 [extracellular] + pmet_HMR_2990 [endoplasmic reticulum] => 13,16,19-docosatrienoyl-CoA [endoplasmic reticulum] + AMP [endoplasmic reticulum] + PPi [endoplasmic reticulum] | several | - | ACSL1 | -
(No7) | 0.00957854 prot_Q9UKU0 [extracellular] + pmet_HMR_2990 [endoplasmic reticulum] => 13,16,19-docosatrienoyl-CoA [endoplasmic reticulum] + AMP [endoplasmic reticulum] + PPi [endoplasmic reticulum] | several | - | ACSL6 | -
(No8) | 0.00957854 prot_Q9ULC5 [extracellular] + pmet_HMR_2990 [endoplasmic reticulum] => 13,16,19-docosatrienoyl-CoA [endoplasmic reticulum] + AMP [endoplasmic reticulum] + PPi [endoplasmic reticulum] | several | - | ACSL5 | -
(No1) | 0.000231481 prot_O60488 [extracellular] + pmet_HMR_2991 [endoplasmic reticulum] => ATP [endoplasmic reticulum] + CoA [endoplasmic reticulum] + linoleate [endoplasmic reticulum] | several | - | ACSL4 | -
(No2) | 0.000231481 prot_Q96GR2 [extracellular] + pmet_HMR_2991 [endoplasmic reticulum] => ATP [endoplasmic reticulum] + CoA [endoplasmic reticulum] + linoleate [endoplasmic reticulum] | several | - | ACSBG1 | -
(No3) | 0.000231481 prot_O95573 [extracellular] + pmet_HMR_2991 [endoplasmic reticulum] => ATP [endoplasmic reticulum] + CoA [endoplasmic reticulum] + linoleate [endoplasmic reticulum] | several | - | ACSL3 | -
(No4) | 0.000231481 prot_Q5FVE4 [extracellular] + pmet_HMR_2991 [endoplasmic reticulum] => ATP [endoplasmic reticulum] + CoA [endoplasmic reticulum] + linoleate [endoplasmic reticulum] | several | - | ACSBG2 | -
(No5) | 0.000231481 prot_O14975 [extracellular] + pmet_HMR_2991 [endoplasmic reticulum] => ATP [endoplasmic reticulum] + CoA [endoplasmic reticulum] + linoleate [endoplasmic reticulum] | several | - | SLC27A2 | -
(No6) | 0.000231481 prot_P33121 [extracellular] + pmet_HMR_2991 [endoplasmic reticulum] => ATP [endoplasmic reticulum] + CoA [endoplasmic reticulum] + linoleate [endoplasmic reticulum] | several | - | ACSL1 | -
(No7) | 0.000231481 prot_Q9UKU0 [extracellular] + pmet_HMR_2991 [endoplasmic reticulum] => ATP [endoplasmic reticulum] + CoA [endoplasmic reticulum] + linoleate [endoplasmic reticulum] | several | - | ACSL6 | -
(No8) | 0.000231481 prot_Q9ULC5 [extracellular] + pmet_HMR_2991 [endoplasmic reticulum] => ATP [endoplasmic reticulum] + CoA [endoplasmic reticulum] + linoleate [endoplasmic reticulum] | several | - | ACSL5 | -
(No1) | 0.000231481 prot_O60488 [extracellular] + pmet_HMR_2992 [endoplasmic reticulum] => ATP [endoplasmic reticulum] + CoA [endoplasmic reticulum] + gamma-linolenate [endoplasmic reticulum] | several | - | ACSL4 | -
(No2) | 0.000231481 prot_Q96GR2 [extracellular] + pmet_HMR_2992 [endoplasmic reticulum] => ATP [endoplasmic reticulum] + CoA [endoplasmic reticulum] + gamma-linolenate [endoplasmic reticulum] | several | - | ACSBG1 | -
(No3) | 0.000231481 prot_O95573 [extracellular] + pmet_HMR_2992 [endoplasmic reticulum] => ATP [endoplasmic reticulum] + CoA [endoplasmic reticulum] + gamma-linolenate [endoplasmic reticulum] | several | - | ACSL3 | -
(No4) | 0.000231481 prot_Q5FVE4 [extracellular] + pmet_HMR_2992 [endoplasmic reticulum] => ATP [endoplasmic reticulum] + CoA [endoplasmic reticulum] + gamma-linolenate [endoplasmic reticulum] | several | - | ACSBG2 | -
(No5) | 0.000231481 prot_O14975 [extracellular] + pmet_HMR_2992 [endoplasmic reticulum] => ATP [endoplasmic reticulum] + CoA [endoplasmic reticulum] + gamma-linolenate [endoplasmic reticulum] | several | - | SLC27A2 | -
(No6) | 0.000231481 prot_P33121 [extracellular] + pmet_HMR_2992 [endoplasmic reticulum] => ATP [endoplasmic reticulum] + CoA [endoplasmic reticulum] + gamma-linolenate [endoplasmic reticulum] | several | - | ACSL1 | -
(No7) | 0.000231481 prot_Q9UKU0 [extracellular] + pmet_HMR_2992 [endoplasmic reticulum] => ATP [endoplasmic reticulum] + CoA [endoplasmic reticulum] + gamma-linolenate [endoplasmic reticulum] | several | - | ACSL6 | -
(No8) | 0.000231481 prot_Q9ULC5 [extracellular] + pmet_HMR_2992 [endoplasmic reticulum] => ATP [endoplasmic reticulum] + CoA [endoplasmic reticulum] + gamma-linolenate [endoplasmic reticulum] | several | - | ACSL5 | -
(No1) | 0.000231481 prot_O60488 [extracellular] + pmet_HMR_2994 [endoplasmic reticulum] => ATP [endoplasmic reticulum] + CoA [endoplasmic reticulum] + dihomo-gamma-linolenate [endoplasmic reticulum] | several | - | ACSL4 | -
(No2) | 0.000231481 prot_Q96GR2 [extracellular] + pmet_HMR_2994 [endoplasmic reticulum] => ATP [endoplasmic reticulum] + CoA [endoplasmic reticulum] + dihomo-gamma-linolenate [endoplasmic reticulum] | several | - | ACSBG1 | -
(No3) | 0.000231481 prot_O95573 [extracellular] + pmet_HMR_2994 [endoplasmic reticulum] => ATP [endoplasmic reticulum] + CoA [endoplasmic reticulum] + dihomo-gamma-linolenate [endoplasmic reticulum] | several | - | ACSL3 | -
(No4) | 0.000231481 prot_Q5FVE4 [extracellular] + pmet_HMR_2994 [endoplasmic reticulum] => ATP [endoplasmic reticulum] + CoA [endoplasmic reticulum] + dihomo-gamma-linolenate [endoplasmic reticulum] | several | - | ACSBG2 | -
(No5) | 0.000231481 prot_O14975 [extracellular] + pmet_HMR_2994 [endoplasmic reticulum] => ATP [endoplasmic reticulum] + CoA [endoplasmic reticulum] + dihomo-gamma-linolenate [endoplasmic reticulum] | several | - | SLC27A2 | -
(No6) | 0.000231481 prot_P33121 [extracellular] + pmet_HMR_2994 [endoplasmic reticulum] => ATP [endoplasmic reticulum] + CoA [endoplasmic reticulum] + dihomo-gamma-linolenate [endoplasmic reticulum] | several | - | ACSL1 | -
(No7) | 0.000231481 prot_Q9UKU0 [extracellular] + pmet_HMR_2994 [endoplasmic reticulum] => ATP [endoplasmic reticulum] + CoA [endoplasmic reticulum] + dihomo-gamma-linolenate [endoplasmic reticulum] | several | - | ACSL6 | -
(No8) | 0.000231481 prot_Q9ULC5 [extracellular] + pmet_HMR_2994 [endoplasmic reticulum] => ATP [endoplasmic reticulum] + CoA [endoplasmic reticulum] + dihomo-gamma-linolenate [endoplasmic reticulum] | several | - | ACSL5 | -
(No1) | 0.000231481 prot_O60488 [extracellular] + pmet_HMR_2996 [endoplasmic reticulum] => arachidonate [endoplasmic reticulum] + ATP [endoplasmic reticulum] + CoA [endoplasmic reticulum] | several | - | ACSL4 | -
(No2) | 0.000231481 prot_Q96GR2 [extracellular] + pmet_HMR_2996 [endoplasmic reticulum] => arachidonate [endoplasmic reticulum] + ATP [endoplasmic reticulum] + CoA [endoplasmic reticulum] | several | - | ACSBG1 | -
(No3) | 0.000231481 prot_O95573 [extracellular] + pmet_HMR_2996 [endoplasmic reticulum] => arachidonate [endoplasmic reticulum] + ATP [endoplasmic reticulum] + CoA [endoplasmic reticulum] | several | - | ACSL3 | -
(No4) | 0.000231481 prot_Q5FVE4 [extracellular] + pmet_HMR_2996 [endoplasmic reticulum] => arachidonate [endoplasmic reticulum] + ATP [endoplasmic reticulum] + CoA [endoplasmic reticulum] | several | - | ACSBG2 | -
(No5) | 0.000231481 prot_O14975 [extracellular] + pmet_HMR_2996 [endoplasmic reticulum] => arachidonate [endoplasmic reticulum] + ATP [endoplasmic reticulum] + CoA [endoplasmic reticulum] | several | - | SLC27A2 | -
(No6) | 0.000231481 prot_P33121 [extracellular] + pmet_HMR_2996 [endoplasmic reticulum] => arachidonate [endoplasmic reticulum] + ATP [endoplasmic reticulum] + CoA [endoplasmic reticulum] | several | - | ACSL1 | -

Subsystem: Transport